Citric Acid Cycle in an organism or community that the file does not name
Subsystem of SRR9221948.asm1 (Gibbons-Lab/2021_microbiome_course_data), a genome-scale metabolic model of an organism or community that the file does not name. It holds 16 reactions and 20 genes.
The model file names no subsystems; reactions are grouped by the subsystem or pathway that their identifiers have in BiGG, VMH, KEGG or MetaCyc, so a group may be only a fragment of its pathway.

1. Oxoglutarate dehydrogenase (dihydrolipoamide S-succinyltransferase) (AKGDb), EC 2.3.1.61
   Coenzyme A + S Succinyldihydrolipoamide -> Dihydrolipoamide + Succinyl-CoA  (cytosol)
   Genes: k141_54_132

2. Succinyl-CoA synthetase (ADP-forming) (SUCOAS), EC 6.2.1.5
   ATP + Coenzyme A + Succinate <-> ADP + Phosphate + Succinyl-CoA  (cytosol)
   Genes: k141_93_41 or (k141_18_1 and k141_18_2)

3. FRD, EC 1.3.5.1
   Flavin adenine dinucleotide reduced + Fumarate -> Flavin adenine dinucleotide oxidized + Succinate  (cytosol)
   Genes: k141_22_151

4. Fumarate reductase (FRD2)
   Fumarate + Menaquinol 8 -> Menaquinone 8 + Succinate  (cytosol)
   Genes: k141_22_151 or k141_8_84

5. Fumarate reductase (FRD3), EC 1.3.99.1
   2-Demethylmenaquinol 8 + Fumarate -> 2-Demethylmenaquinone 8 + Succinate  (cytosol)
   Genes: k141_22_151

6. Fumarase (FUM), EC 4.2.1.2
   Fumarate + H2O <-> L-Malate  (cytosol)
   Genes: k141_140_92 or k141_61_173

7. Malate dehydrogenase (MDH), EC 1.1.1.299, 1.1.1.37
   L-Malate + Nicotinamide adenine dinucleotide <-> H+ + Nicotinamide adenine dinucleotide - reduced + Oxaloacetate  (cytosol)
   Genes: k141_70_11

8. Citrate synthase (CS), EC 2.3.3.1, 2.3.3.16, 2.3.3.3
   Acetyl-CoA + H2O + Oxaloacetate -> Citrate + Coenzyme A + H+  (cytosol)
   Genes: k141_48_119

9. Aconitate hydratase (ACONT), EC 4.2.1.3
   Citrate <-> Isocitrate  (cytosol)
   Genes: k141_48_121 or (k141_169_20 and k141_169_21)

10. Aconitase (half-reaction B, Isocitrate hydro-lyase) (ACONTb), EC 4.2.1.3
   Cis-Aconitate + H2O <-> Isocitrate  (cytosol)
   Genes: k141_48_121

11. Isocitrate dehydrogenase (NADP) (ICDHyr), EC 1.1.1.42
   Isocitrate + Nicotinamide adenine dinucleotide phosphate <-> 2-Oxoglutarate + CO2 + Nicotinamide adenine dinucleotide phosphate - reduced  (cytosol)
   Genes: k141_48_120

12. 2-Oxogluterate dehydrogenase (AKGDH), EC 1.2.1.52, 1.2.4.2, 1.8.1.4, 2.3.1.61
   2-Oxoglutarate + Coenzyme A + Nicotinamide adenine dinucleotide -> CO2 + Nicotinamide adenine dinucleotide - reduced + Succinyl-CoA  (cytosol)
   Genes: k141_54_130 or k141_54_132 or (k141_145_27 and k141_54_132) or (k141_22_162 and k141_54_132) or (k141_54_130 and k141_54_132)

13. MNXR84838 (KGD2)
   2-Oxoglutarate + Coenzyme A + 2 Oxidized ferredoxin -> CO2 + 2 Reduced ferredoxin + H+ + Succinyl-CoA  (cytosol)
   Genes: k141_61_126 and k141_61_127

14. 2 oxoglutarate decarboxylase (OXGDC), EC 4.1.1.71
   2-Oxoglutarate + H+ -> CO2 + Succinic semialdehyde  (cytosol)
   Genes: k141_54_49

15. Aconitase (half-reaction A, Citrate hydro-lyase) (ACONTa), EC 4.2.1.3
   Citrate <-> Cis-Aconitate + H2O  (cytosol)
   Genes: k141_48_121

16. Succinate dehydrogenase (SUCD1), EC 1.3.5.1
   Flavin adenine dinucleotide reduced + Fumarate -> Flavin adenine dinucleotide oxidized + Succinate  (cytosol)
   Genes: k141_22_151 or k141_8_84

Genes: k141_48_121, k141_169_20, k141_169_21, k141_54_130, k141_54_132, k141_145_27, k141_22_162, k141_48_119, k141_22_151, k141_8_84, k141_140_92, k141_61_173, k141_48_120, k141_61_126, k141_61_127, k141_70_11, k141_54_49, k141_93_41, k141_18_1, k141_18_2